One subsystem of iMK_draft06 (jdtibochab/sensitivityAnalysis), a genome-scale metabolic model of an organism or community that the file does not name: 24 reactions and 48 genes.
The model file names no subsystems; reactions are grouped by the subsystem or pathway that their identifiers have in BiGG, VMH, KEGG or MetaCyc, so a group may be only a fragment of its pathway.

reaction | equation | compartment | EC | gene rule | PMID
Serine O-acetyltransferase | Acetyl-CoA + L-Serine => Coenzyme A + O-Acetyl-L-serine | chloroplast | 2.3.1.30 | CylT007554-RA or CylT011062-RA or CylT011875-RA or CylT013736-RA or CylT015416-RA | -
Cysteine synthase | Hydrogen sulfide + O-Acetyl-L-serine => Acetate + L-Cysteine | chloroplast | 2.5.1.47, 2.5.1.65 | CylT007532-RA or CylT013674-RA or CylT021242-RA | -
Cystathionine beta-lyase | H2O + L-Cystathionine => Ammonium + L-Homocysteine + Pyruvate | mitochondria | 4.4.1.8 | CylT009275-RA or CylT024086-RA | -
5-methylthioribose kinase | 5-Methylthio-D-ribose + ATP C10H12N5O13P3 => 5-Methylthio-5-deoxy-D-ribose 1-phosphate + ADP C10H12N5O10P2 + H+ | cytosol | 2.7.1.100 | CylT021415-RA or CylT029909-RA | -
5-methylthioribose-1-phosphate isomerase | 5-Methylthio-5-deoxy-D-ribose 1-phosphate => 5-Methylthio-5-deoxy-D-ribulose 1-phosphate | cytosol | 5.3.1.23 | CylT021415-RA or CylT029909-RA | -
5-Methylthio-5-deoxy-D-ribulose 1-phosphate dehydratase | 5-Methylthio-5-deoxy-D-ribulose 1-phosphate => 2,3-diketo-5-methylthio-1-phosphopentane + H2O | cytosol | 4.2.1.109 | CylT015996-RA | -
Enolase-phosphatase E1 | 2,3-diketo-5-methylthio-1-phosphopentane + H2O => 1,2-Dihydroxy-5-(methylthio)pent-1-en-3-one + Phosphate | cytosol | 3.1.3.77, 3.1.3.87 | CylT015996-RA | -
1;2-dihydroxy-3-keto-5-methylthiopentene dioxygenase | 1,2-Dihydroxy-5-(methylthio)pent-1-en-3-one + O2 => 2-keto-4-methylthiobutyrate + Formate + 2 H+ | cytosol | 1.13.11.54 | CylT008208-RA | -
2-keto-4-methylthiobutyrate transamination | 2-Oxoglutarate + L-Methionine <=> 2-keto-4-methylthiobutyrate + L-Glutamate | cytosol | 2.6.1.5, 2.6.1.57 | CylT005740-RA or CylT027865-RA | -
Cysteine transaminase | 2-Oxoglutarate + L-Cysteine <=> L-Glutamate + Mercaptopyruvate | cytosol | 2.6.1.1, 2.6.1.3 | CylT002080-RA or CylT007586-RA or CylT010900-RA or CylT026403-RA | -
3-mercaptopyruvate sulfurtransferase | Hydrogen cyanide + Mercaptopyruvate => Pyruvate + Thiocyanate | cytosol | 2.8.1.2 | CylT018513-RA | -
Methylthioadenosine nucleosidase - adenosylhomocysteine nucleosidase | 5-Methylthioadenosine + H2O => 5-Methylthio-D-ribose + Adenine | mitochondria | 3.2.2.16, 3.2.2.9 | CylT021142-RA | -
Cysteine synthase, mitochondria | Hydrogen sulfide + O-Acetyl-L-serine => Acetate + L-Cysteine | mitochondria | 2.5.1.47, 2.5.1.65 | CylT010070-RA or CylT013398-RA or CylT023532-RA or CylT025807-RA | -
Homoserine acetyltransferase | Acetyl-CoA + L-Homoserine <=> Coenzyme A + O Acetyl L homoserine C6H11NO4 | mitochondria | - | CylT019322-RA | -
O-aceytlhomoserine thiol lyase | Hydrogen sulfide + O Acetyl L homoserine C6H11NO4 => Acetate + L-Homocysteine | cytosol | - | CylT007545-RA or CylT011138-RA or CylT011890-RA or CylT013144-RA | -
Adenosylhomocysteinase | Adenosine + L-Homocysteine <=> H2O + S-Adenosyl-L-homocysteine | cytosol | 3.3.1.1 | CylT004316-RA or CylT004981-RA or CylT007222-RA or CylT011526-RA or CylT013300-RA or CylT020628-RA | -
Cystathionine beta synthase | L-Homocysteine + L-Serine => H2O + L-Cystathionine | cytosol | 4.2.1.22 | CylT013398-RA or CylT023532-RA or CylT025807-RA | -
Cystathionine g lyase | H2O + L-Cystathionine => 2-Oxobutanoate + Ammonium + L-Cysteine | cytosol | 4.4.1.1 | CylT004472-RA | -
Methionine synthase | 5-Methyltetrahydrofolate + L-Homocysteine <=> 5,6,7,8-Tetrahydrofolate + L-Methionine | cytosol | 2.1.1.13 | CylT014527-RA | -
Methionine adenosyltransferase | ATP C10H12N5O13P3 + H2O + L-Methionine => Diphosphate + Phosphate + S-Adenosyl-L-methionine | cytosol | 2.5.1.6 | CylT004764-RA or CylT006134-RA or CylT007405-RA or CylT011233-RA or CylT017811-RA or CylT026678-RA | -
1-aminocyclopropane-1-carboxylate synthase | S-Adenosyl-L-methionine => 1-Aminocyclopropane-1-carboxylate + 5-Methylthioadenosine + H+ | cytosol | 4.4.1.14 | CylT003543-RA | -
L-serine hydro-lyase (adding hydrogen sulfide, L-cysteine-forming) | H+ + Hydrogen sulfide + L-Serine => H2O + L-Cysteine | cytosol | - | CylT013398-RA or CylT023532-RA or CylT025807-RA | -
Aminocyclopropanecarboxylate synthase | S-Adenosyl-L-methionine => 1-Aminocyclopropane-1-carboxylate + 5-Methylthioadenosine + H+ | chloroplast | - | CylT008292-RA | -
3-mercaptopyruvate sulfurtransferase | Hydrogen cyanide + Mercaptopyruvate => Pyruvate + Thiocyanate | mitochondria | 2.8.1.2 | CylT014686-RA | -

Genes: CylT007554-RA, CylT011062-RA, CylT011875-RA, CylT013736-RA, CylT015416-RA, CylT004316-RA, CylT004981-RA, CylT007222-RA, CylT011526-RA, CylT013300-RA, CylT020628-RA, CylT009275-RA, CylT024086-RA, CylT021415-RA, CylT029909-RA, CylT021142-RA, CylT010070-RA, CylT013398-RA, CylT023532-RA, CylT025807-RA, CylT019322-RA, CylT007545-RA, CylT011138-RA, CylT011890-RA, CylT013144-RA, CylT004472-RA, CylT003543-RA, CylT008292-RA, CylT015996-RA, CylT008208-RA, CylT005740-RA, CylT027865-RA, CylT002080-RA, CylT007586-RA, CylT010900-RA, CylT026403-RA, CylT018513-RA, CylT014686-RA, CylT007532-RA, CylT013674-RA, CylT021242-RA, CylT004764-RA, CylT006134-RA, CylT007405-RA, CylT011233-RA, CylT017811-RA, CylT026678-RA, CylT014527-RA

Subsystem: Amino acid metabolism: Cysteine and Methionine metabolism